790_or_mb1_mdr_rdr_dp_mb2_lib_bz_fix (JorgeAEP/JorgeEspejel_MasterThesis): Propanoate metabolism
Organism: an organism or community that the file does not name
3 reactions and 5 genes.
The model file names no subsystems; reactions are grouped by the subsystem or pathway that their identifiers have in BiGG, VMH, KEGG or MetaCyc, so a group may be only a fragment of its pathway.

reaction | equation | compartment | EC | gene rule | PMID
Acetoacetyl-CoA:acetate CoA-transferase | Acetoacetate + ATP + CoA → Acetoacetyl-CoA + AMP + Diphosphate | cytosol | 6.2.1.16 | COMOFD_02818 | -
(S)-Methylmalonate semialdehyde:NAD+ oxidoreductase (CoA-propanoylating) | CoA + (S)-Methylmalonate semialdehyde + NAD+ → CO2 + NADH + Propanoyl-CoA | cytosol | 1.2.1.27 | COMOFD_00014 | -
Propionyl-CoA carboxylase | ATP + Bicarbonate + Propanoyl-CoA → ADP + H+ + (S)-Methylmalonyl-CoA + Phosphate | cytosol | 6.4.1.3 | COMOFD_01857 or COMOFD_01869 or COMOFD_03783 | -